Transport, extracellular in Clostridioides difficile 050 P50 2011 (part 1 of 2)
Subsystem of AGORA2 Clostridioides difficile 050 P50 2011, a genome-scale metabolic model of Clostridioides difficile 050 P50 2011, version 2.01. It holds 202 reactions and 226 genes.

- 2-methylbutyrate [extracellular space] + H+ [extracellular space] <=> 2-methylbutyrate [cytosol] + H+ [cytosol]. 2-methylbutyrate transport via proton symport, no gene assigned.
- trans-4-hydroxy-L-proline [extracellular space] + H+ [extracellular space] <=> trans-4-hydroxy-L-proline [cytosol] + H+ [cytosol]. trans-4-hydroxy-L-proline transport, no gene assigned.
- 5-Aminopentanoate [extracellular space] + H+ [extracellular space] <=> 5-Aminopentanoate [cytosol] + H+ [cytosol]. 5-Aminopentanoate transport via proton symport, no gene assigned.
- 5-Aminosalicylic Acid (Mesalamine) [extracellular space] + H+ [extracellular space] <=> 5-Aminosalicylic Acid (Mesalamine) [cytosol] + H+ [cytosol]. 5-Aminosalicylic Acid (Mesalamine) transport via proton symport, no gene assigned.
- 4-Aminobutanoate [extracellular space] + H+ [extracellular space] <=> 4-Aminobutanoate [cytosol] + H+ [cytosol]. Transport of 4-Aminobutyrate  via Proton Symport, Reversible, no gene assigned.
- 4-Aminobenzoyl-Beta-Alanine [extracellular space] + H+ [extracellular space] <=> 4-Aminobenzoyl-Beta-Alanine [cytosol] + H+ [cytosol]. 4-Aminobenzoyl-Beta-Alanine transport via proton symport, no gene assigned.
- Acetaldehyde [extracellular space] <=> Acetaldehyde [cytosol]. Acetaldehyde Reversible Transport, no gene assigned.
- N-acetyl-D-glucosamine [extracellular space] + Phosphoenolpyruvate [cytosol] => N-acetyl-D-glucosamine 6-phosphate(2-) [cytosol] + Pyruvate [cytosol]. N-Acetyl-D-glucosamine transport via PEP:Pyr PTS (EC 2.7.1.69), encoded by (HMPREF1123_RS18490 or HMPREF1123_RS18545) and (HMPREF1123_RS18545 or HMPREF1123_RS18490) and unknown gene and HMPREF1123_RS15815.
- H+ [extracellular space] + Pyruvate [extracellular space] <=> H+ [cytosol] + Pyruvate [cytosol]. Transport of Pyruvate Reversible via Proton Symport, no gene assigned.
- Acetate [extracellular space] <=> Acetate [cytosol]. acetate transporter, no gene assigned.
- Allodeoxycholic acid [cytosol] + H+ [cytosol] <=> Allodeoxycholic acid [extracellular space] + H+ [extracellular space]. Allodeoxycholate exporter, encoded by 997828.4.1431.peg.
- Adenine [extracellular space] + H+ [extracellular space] => Adenine [cytosol] + H+ [cytosol]. adenine transport in via proton symport, no gene assigned.
- Adenosylcobalamin [extracellular space] + ATP [cytosol] + H2O [cytosol] => Adenosylcobalamin [cytosol] + ADP [cytosol] + H+ [cytosol] + phosphate [cytosol]. Adenosylcobalamin transport via ABC system, encoded by 997828.4.457_56.peg.
- L-alanyl-L-aspartate [extracellular space] + ATP [cytosol] + H2O [cytosol] => ADP [cytosol] + L-alanyl-L-aspartate [cytosol] + H+ [cytosol] + phosphate [cytosol]. L-alanyl-L-aspartate transport via ABC system, encoded by (HMPREF1123_RS13165 or HMPREF1123_RS17785) or (HMPREF1123_RS13150 or HMPREF1123_RS17805) or (HMPREF1123_RS13160 or HMPREF1123_RS17790) or (HMPREF1123_RS17795 or HMPREF1123_RS13155).
- L-alanyl-L-glutamine [extracellular space] + ATP [cytosol] + H2O [cytosol] => ADP [cytosol] + L-alanyl-L-glutamine [cytosol] + H+ [cytosol] + phosphate [cytosol]. L-alanyl-L-glutamine transport via ABC system, encoded by (HMPREF1123_RS13165 or HMPREF1123_RS17785) or (HMPREF1123_RS17805 or HMPREF1123_RS13150) or (HMPREF1123_RS13160 or HMPREF1123_RS17790) or (HMPREF1123_RS13155 or HMPREF1123_RS17795).
- L-alanyl-L-glutamate [extracellular space] + ATP [cytosol] + H2O [cytosol] => ADP [cytosol] + L-alanyl-L-glutamate [cytosol] + H+ [cytosol] + phosphate [cytosol]. L-alanyl-L-glutamate transport via ABC system, encoded by (HMPREF1123_RS13165 or HMPREF1123_RS17785) or (HMPREF1123_RS13150 or HMPREF1123_RS17805) or (HMPREF1123_RS17790 or HMPREF1123_RS13160) or (HMPREF1123_RS13155 or HMPREF1123_RS17795).
- L-alanylglycine [extracellular space] + ATP [cytosol] + H2O [cytosol] => ADP [cytosol] + L-alanylglycine [cytosol] + H+ [cytosol] + phosphate [cytosol]. L-alanylglycine transport via ABC system, encoded by (HMPREF1123_RS13165 or HMPREF1123_RS17785) or (HMPREF1123_RS13150 or HMPREF1123_RS17805) or (HMPREF1123_RS13160 or HMPREF1123_RS17790) or (HMPREF1123_RS17795 or HMPREF1123_RS13155).
- L-alanyl-L-histidine [extracellular space] + ATP [cytosol] + H2O [cytosol] => ADP [cytosol] + L-alanyl-L-histidine [cytosol] + H+ [cytosol] + phosphate [cytosol]. L-alanyl-L-histidine transport via ABC system, encoded by (HMPREF1123_RS13165 or HMPREF1123_RS17785) or (HMPREF1123_RS17805 or HMPREF1123_RS13150) or (HMPREF1123_RS17790 or HMPREF1123_RS13160) or (HMPREF1123_RS13155 or HMPREF1123_RS17795).
- L-alanyl-L-leucine [extracellular space] + ATP [cytosol] + H2O [cytosol] => ADP [cytosol] + L-alanyl-L-leucine [cytosol] + H+ [cytosol] + phosphate [cytosol]. L-alanyl-L-leucine transport via ABC system, encoded by (HMPREF1123_RS17785 or HMPREF1123_RS13165) or (HMPREF1123_RS17805 or HMPREF1123_RS13150) or (HMPREF1123_RS13160 or HMPREF1123_RS17790) or (HMPREF1123_RS17795 or HMPREF1123_RS13155).
- L-alanyl-L-threonine [extracellular space] + ATP [cytosol] + H2O [cytosol] => ADP [cytosol] + L-alanyl-L-threonine [cytosol] + H+ [cytosol] + phosphate [cytosol]. L-alanyl-L-threonine transport via ABC system, encoded by (HMPREF1123_RS13165 or HMPREF1123_RS17785) or (HMPREF1123_RS17805 or HMPREF1123_RS13150) or (HMPREF1123_RS13160 or HMPREF1123_RS17790) or (HMPREF1123_RS13155 or HMPREF1123_RS17795).
- L-alanine [extracellular space] + H+ [extracellular space] => L-alanine [cytosol] + H+ [cytosol]. L-alanine transport in via proton symport, encoded by HMPREF1123_RS00665.
- L-alanine [extracellular space] + Sodium [extracellular space] <=> L-alanine [cytosol] + Sodium [cytosol]. Alanine-Sodium symporter, encoded by HMPREF1123_RS07860.
- Allolithocholic acid [cytosol] + H+ [cytosol] <=> Allolithocholic acid [extracellular space] + H+ [extracellular space]. Allolithocholate exporter, encoded by 997828.4.1431.peg.
- Allantoin [extracellular space] + H+ [extracellular space] <=> Allantoin [cytosol] + H+ [cytosol]. Allatoin transport in via proton symport, encoded by HMPREF1123_RS00770.
- Arbutin [extracellular space] + Phosphoenolpyruvate [cytosol] => Arbutin 6-phosphate [cytosol] + Pyruvate [cytosol]. arbutin transport via PEP:Pyr PTS, encoded by (HMPREF1123_RS12960 or HMPREF1123_RS18680 or HMPREF1123_RS18525 or HMPREF1123_RS18150 or HMPREF1123_RS18740 or HMPREF1123_RS18620) and (HMPREF1123_RS18680 or HMPREF1123_RS12960 or HMPREF1123_RS18150 or HMPREF1123_RS18525 or HMPREF1123_RS18620 or HMPREF1123_RS18740) and HMPREF1123_RS15815 and unknown gene and (HMPREF1123_RS18680 or HMPREF1123_RS12960 or HMPREF1123_RS18150 or HMPREF1123_RS18525 or HMPREF1123_RS18620 or HMPREF1123_RS18740).
- L-arabinose [extracellular space] + ATP [cytosol] + H2O [cytosol] => ADP [cytosol] + L-arabinose [cytosol] + H+ [cytosol] + phosphate [cytosol]. L-arabinose transport via ABC system (EC 3.6.3.17), encoded by HMPREF1123_RS08055 or HMPREF1123_RS10100.
- L-arginine [extracellular space] + ATP [cytosol] + H2O [cytosol] => ADP [cytosol] + L-arginine [cytosol] + H+ [cytosol] + phosphate [cytosol]. L-arginine transport via ABC system (EC 3.6.3.21), encoded by 997828.4.1288_30.peg or 997828.4.1289_30.peg.
- L-arginine [extracellular space] + Ornithine [cytosol] <=> L-arginine [cytosol] + Ornithine [extracellular space]. Y+Lat2 Utilized Transport, encoded by 997828.4.3740.peg or 997828.4.70.peg.
- arsenite [extracellular space] <=> arsenite [cytosol]. arsenite transport via diffusion, encoded by HMPREF1123_RS00660.
- arsenate [extracellular space] <=> arsenate [cytosol]. Arsenate transport via permease, encoded by HMPREF1123_RS00660.
- L-aspartate [extracellular space] + H+ [extracellular space] <=> L-aspartate [cytosol] + H+ [cytosol]. L-aspartate reversible transport via proton symport, no gene assigned.
- (R)-3-hydroxybutyrate [extracellular space] <=> (R)-3-hydroxybutyrate [cytosol]. Transport of (R)-3-hydroxybutanoate [extraorganism-cytosol](passive), encoded by HMPREF1123_RS12895 or HMPREF1123_RS17835.
- Cholate [extracellular space] + H+ [extracellular space] <=> Cholate [cytosol] + H+ [cytosol]. Bile acid transport, cholate, no gene assigned.
- chenodeoxycholate [extracellular space] + H+ [extracellular space] <=> chenodeoxycholate [cytosol] + H+ [cytosol]. Bile acid transport, chenodeoxycholate, no gene assigned.
- Ursodiol [extracellular space] + H+ [extracellular space] <=> Ursodiol [cytosol] + H+ [cytosol]. Bile acid transport, ursodeoxycholate, no gene assigned.
- ATP [cytosol] + Biotin [extracellular space] + H2O [cytosol] => ADP [cytosol] + Biotin [cytosol] + H+ [cytosol] + phosphate [cytosol]. Biotin transport via ABC system, encoded by 997828.4.1478_16.peg or 997828.4.475_16.peg.
- ATP [cytosol] + butanesulfonate [extracellular space] + H2O [cytosol] => ADP [cytosol] + butanesulfonate [cytosol] + H+ [cytosol] + phosphate [cytosol]. butanesulfonate transport via ABC system, encoded by (HMPREF1123_RS10155 or HMPREF1123_RS16620 or HMPREF1123_RS07570) and (HMPREF1123_RS10150 or HMPREF1123_RS16625 or HMPREF1123_RS13485) and (HMPREF1123_RS16630 or HMPREF1123_RS10145).
- Butyrate [extracellular space] + H+ [extracellular space] <=> Butyrate [cytosol] + H+ [cytosol]. Butyrate Transport via Proton Symport, Reversible, no gene assigned.
- Balsalazide [extracellular space] + H+ [extracellular space] <=> Balsalazide [cytosol] + H+ [cytosol]. Balsalazide transport via proton symport, no gene assigned.
- calcium(2+) [extracellular space] + H+ [cytosol] => calcium(2+) [cytosol] + H+ [extracellular space]. Calcium transport via proton antiport, irreversible, no gene assigned.
- ATP [cytosol] + Cob(I)alamin [extracellular space] + H2O [cytosol] => ADP [cytosol] + Cob(I)alamin [cytosol] + H+ [cytosol] + phosphate [cytosol]. Cob(1)alamin transport via ABC system (EC 3.6.3.33), encoded by HMPREF1123_RS16670 and HMPREF1123_RS16660 and unknown gene and HMPREF1123_RS16665.
- ATP [cytosol] + Cob(II)alamin [extracellular space] + H2O [cytosol] => ADP [cytosol] + Cob(II)alamin [cytosol] + H+ [cytosol] + phosphate [cytosol]. Cob(II)alamin transport via ABC system, encoded by HMPREF1123_RS16660 and HMPREF1123_RS16670 and HMPREF1123_RS16665.
- ATP [cytosol] + Cadmium [cytosol] + H2O [cytosol] => ADP [cytosol] + Cadmium [extracellular space] + H+ [cytosol] + phosphate [cytosol]. cadmium transport out via ABC system (EC 3.6.3.3, 3.6.3.46), encoded by HMPREF1123_RS16215 or HMPREF1123_RS00375.
- cellobiose [extracellular space] + Phosphoenolpyruvate [cytosol] => 6-Phospho-beta-D-glucosyl-(1,4)-D-glucose [cytosol] + Pyruvate [cytosol]. cellobiose transport via PEPPyr PTS, encoded by ((HMPREF1123_RS11545 or HMPREF1123_RS09265 or HMPREF1123_RS13190 or HMPREF1123_RS18445 or HMPREF1123_RS16445) and (HMPREF1123_RS05965 or HMPREF1123_RS16460 or HMPREF1123_RS18260 or HMPREF1123_RS18450 or HMPREF1123_RS09275 or HMPREF1123_RS09250 or HMPREF1123_RS13185 or HMPREF1123_RS11535 or celB [WP_003432489.1])) or (HMPREF1123_RS11540 or HMPREF1123_RS18455 or HMPREF1123_RS05960 or HMPREF1123_RS00225 or HMPREF1123_RS16465 or HMPREF1123_RS09260).
- ATP [cytosol] + L-cysteinylglycine [extracellular space] + H2O [cytosol] => ADP [cytosol] + L-cysteinylglycine [cytosol] + H+ [cytosol] + phosphate [cytosol]. L-cysteinylglycine transport via ABC system, encoded by (HMPREF1123_RS13165 or HMPREF1123_RS17785) or (HMPREF1123_RS13150 or HMPREF1123_RS17805) or (HMPREF1123_RS13160 or HMPREF1123_RS17790) or (HMPREF1123_RS17795 or HMPREF1123_RS13155).
- Methanethiol [cytosol] <=> Methanethiol [extracellular space]. methanethiol diffusion, no gene assigned.
- ATP [cytosol] + Choline [extracellular space] + H2O [cytosol] => ADP [cytosol] + Choline [cytosol] + H+ [cytosol] + phosphate [cytosol]. choline transport via ABC system, encoded by HMPREF1123_RS13365 and unknown genes.
- ATP [cytosol] + Choline sulfate [extracellular space] + H2O [cytosol] => ADP [cytosol] + Choline sulfate [cytosol] + H+ [cytosol] + phosphate [cytosol]. Choline ABC transport, encoded by unknown genes and HMPREF1123_RS13365.
- CO2 [extracellular space] <=> CO2 [cytosol]. CO2 Transporter via Diffusion, no gene assigned.
- Co2+ [cytosol] <=> Co2+ [extracellular space]. cobalt transport in/out via permease (no H+), encoded by HMPREF1123_RS06155.
- ATP [cytosol] + L-Carnitine [extracellular space] + H2O [cytosol] => ADP [cytosol] + L-Carnitine [cytosol] + H+ [cytosol] + phosphate [cytosol]. L-carnitine transport via ABC system, encoded by HMPREF1123_RS13365 and unknown genes.
- chromate [cytosol] + H+ [extracellular space] <=> chromate [extracellular space] + H+ [cytosol]. chromate transport out via proton antiport, encoded by HMPREF1123_RS11820 or HMPREF1123_RS11825.
- cytosine [extracellular space] + H+ [extracellular space] => cytosine [cytosol] + H+ [cytosol]. cytosine transport in via proton symport, encoded by ((HMPREF1123_RS15740 or WP_003430189.1 or WP_003426427.1) and unknown gene) or HMPREF1123_RS00770.
- L-cysteine [extracellular space] + H+ [extracellular space] <=> L-cysteine [cytosol] + H+ [cytosol]. L-cysteine reversible transport via proton symport, no gene assigned.
- D-alanine [extracellular space] + H+ [extracellular space] <=> D-alanine [cytosol] + H+ [cytosol]. D-Alanine Transport via Proton Symport, encoded by HMPREF1123_RS00665.
- deoxycholic acid [cytosol] + H+ [cytosol] <=> deoxycholic acid [extracellular space] + H+ [extracellular space]. Deoxycholate exporter, encoded by 997828.4.1431.peg.
- 2-Dehydro-3-deoxy-D-gluconate [extracellular space] + H+ [extracellular space] <=> 2-Dehydro-3-deoxy-D-gluconate [cytosol] + H+ [cytosol]. 2-dehydro-3-deoxy-D-gluconate transport via proton symport, reversible, encoded by HMPREF1123_RS16395 or HMPREF1123_RS16695.
- ATP [cytosol] + Gemcitabine [extracellular space] + H2O [cytosol] => ADP [cytosol] + Gemcitabine [cytosol] + H+ [cytosol] + phosphate [cytosol]. Gemcitabine (2,2-difluorodeoxycytidine) Purine nucleoside ABC transporter, no gene assigned.
- 2,2-Difluorodeoxyuridine [cytosol] => 2,2-Difluorodeoxyuridine [extracellular space]. 2,2-Difluorodeoxyuridine export, no gene assigned.
- 5,6-Dihydro-5-fluorouracil [extracellular space] <=> 5,6-Dihydro-5-fluorouracil [cytosol]. 5,6-Dihydro 5-Fluoro Uracil Transport via Faciliated Diffusion, encoded by 997828.4.1685.peg.
- ATP [cytosol] + 2-deoxy-D-ribose [extracellular space] + H2O [cytosol] => ADP [cytosol] + 2-deoxy-D-ribose [cytosol] + H+ [cytosol] + phosphate [cytosol]. Deoxyribose transport via ABC system, encoded by (HMPREF1123_RS00150 or HMPREF1123_RS10755) and (HMPREF1123_RS10760 or HMPREF1123_RS00145) and (HMPREF1123_RS00155 or HMPREF1123_RS10765) and unknown gene.
- H+ [extracellular space] + D-lactate [extracellular space] <=> H+ [cytosol] + D-lactate [cytosol]. D-Lactate Transport via Proton Symport, no gene assigned.
- Ethanolamine [extracellular space] + H+ [extracellular space] => Ethanolamine [cytosol] + H+ [cytosol]. Ethanolamine transport in via proton symport, encoded by HMPREF1123_RS06440.
- ATP [cytosol] + ethanesulfonate [extracellular space] + H2O [cytosol] => ADP [cytosol] + ethanesulfonate [cytosol] + H+ [cytosol] + phosphate [cytosol]. ethanesulfonate transport via ABC system, encoded by (HMPREF1123_RS10145 or HMPREF1123_RS16630) and (HMPREF1123_RS10150 or HMPREF1123_RS16625 or HMPREF1123_RS13485) and (HMPREF1123_RS07570 or HMPREF1123_RS16620 or HMPREF1123_RS10155).
- Ethanol [extracellular space] + H+ [extracellular space] <=> Ethanol [cytosol] + H+ [cytosol]. ethanol reversible transport via proton symport, no gene assigned.
- ATP [cytosol] + Fe2+ [extracellular space] + H2O [cytosol] => ADP [cytosol] + Fe2+ [cytosol] + H+ [cytosol] + phosphate [cytosol]. iron (II) transport via ABC system, encoded by HMPREF1123_RS11965 or HMPREF1123_RS10130 or WP_003432373.1 or WP_021387841.1 or HMPREF1123_RS10320.
- ATP [cytosol] + Fe3+ [extracellular space] + H2O [cytosol] => ADP [cytosol] + Fe3+ [cytosol] + H+ [cytosol] + phosphate [cytosol]. iron (III) transport via ABC system (EC 3.6.3.30), no gene assigned.
- ATP [cytosol] + Ferrichrome [extracellular space] + H2O [cytosol] => ADP [cytosol] + Ferrichrome [cytosol] + H+ [cytosol] + phosphate [cytosol]. Ferrichrome transport via ABC module, encoded by HMPREF1123_RS00440 and HMPREF1123_RS00435 and (HMPREF1123_RS00425 or HMPREF1123_RS00430).
- ATP [cytosol] + Folate [cytosol] + H2O [cytosol] => ADP [cytosol] + Folate [extracellular space] + H+ [cytosol] + phosphate [cytosol]. Folate Transport by ABCa11, encoded by 997828.4.733_27.peg or 997828.4.734_27.peg.
- Formate [extracellular space] + H+ [extracellular space] <=> Formate [cytosol] + H+ [cytosol]. formate transport in via proton symport, encoded by HMPREF1123_RS04725 or HMPREF1123_RS10030.
- D-Fructose [extracellular space] + Phosphoenolpyruvate [cytosol] => D-Fructose 1-phosphate [cytosol] + Pyruvate [cytosol]. D-fructose transport via PEP:Pyr PTS, encoded by unknown gene and HMPREF1123_RS15815 and (HMPREF1123_RS04540 or HMPREF1123_RS01955 or HMPREF1123_RS08225 or HMPREF1123_RS14555 or HMPREF1123_RS18725 or HMPREF1123_RS11220) and (HMPREF1123_RS01955 or HMPREF1123_RS04540 or HMPREF1123_RS11215 or HMPREF1123_RS18725) and (HMPREF1123_RS01955 or HMPREF1123_RS04540 or HMPREF1123_RS14560 or HMPREF1123_RS18725 or HMPREF1123_RS11210).
- galactitol [extracellular space] + Phosphoenolpyruvate [cytosol] => Galactitol 1-phosphate [cytosol] + Pyruvate [cytosol]. Galactitol transport via PEP:Pyr PTS, encoded by (HMPREF1123_RS04485 or HMPREF1123_RS07365 or HMPREF1123_RS15560) and (HMPREF1123_RS15555 or HMPREF1123_RS02475 or HMPREF1123_RS04480 or HMPREF1123_RS07370) and unknown gene and HMPREF1123_RS15815 and (HMPREF1123_RS07375 or HMPREF1123_RS04475 or HMPREF1123_RS15550).
- D-Glucosamine [extracellular space] + Phosphoenolpyruvate [cytosol] => D-Glucosamine 6-phosphate [cytosol] + Pyruvate [cytosol]. D-glucosamine transport via PEP:Pyr PTS, encoded by unknown gene and HMPREF1123_RS15815.
- glycolaldehyde [extracellular space] <=> glycolaldehyde [cytosol]. Glycoaldehydye reversible transport, no gene assigned.
- ATP [cytosol] + D-glucose [extracellular space] + H2O [cytosol] => ADP [cytosol] + D-glucose [cytosol] + H+ [cytosol] + phosphate [cytosol]. D-glucose transport via ABC system (EC 3.6.3.17), encoded by HMPREF1123_RS10100 or HMPREF1123_RS08055.
- D-glucose [extracellular space] + Phosphoenolpyruvate [cytosol] => D-Glucose 6-phosphate [cytosol] + Pyruvate [cytosol]. D-glucose transport via PEP:Pyr PTS, encoded by (HMPREF1123_RS17770 and (HMPREF1123_RS18555 or HMPREF1123_RS14500 or HMPREF1123_RS08340 or HMPREF1123_RS18305 or HMPREF1123_RS17770) and HMPREF1123_RS17770) or (HMPREF1123_RS17770 and (HMPREF1123_RS18555 or HMPREF1123_RS14500 or HMPREF1123_RS08340 or HMPREF1123_RS17770 or HMPREF1123_RS18305) and HMPREF1123_RS15815 and unknown gene and HMPREF1123_RS17770) or ((HMPREF1123_RS08330 or HMPREF1123_RS03660 or HMPREF1123_RS14485) and (HMPREF1123_RS03660 or HMPREF1123_RS14485 or HMPREF1123_RS08330)).
- L-glutamate [extracellular space] + H+ [extracellular space] <=> L-glutamate [cytosol] + H+ [cytosol]. L-glutamate transport via proton symport, reversible, encoded by HMPREF1123_RS17905.
- ATP [cytosol] + Glycyl-L-asparagine [extracellular space] + H2O [cytosol] => ADP [cytosol] + Glycyl-L-asparagine [cytosol] + H+ [cytosol] + phosphate [cytosol]. Glycyl-L-asparagine transport via ABC system, encoded by (HMPREF1123_RS13165 or HMPREF1123_RS17785) or (HMPREF1123_RS17805 or HMPREF1123_RS13150) or (HMPREF1123_RS17790 or HMPREF1123_RS13160) or (HMPREF1123_RS17795 or HMPREF1123_RS13155).
- ATP [cytosol] + Glycyl-L-aspartate [extracellular space] + H2O [cytosol] => ADP [cytosol] + Glycyl-L-aspartate [cytosol] + H+ [cytosol] + phosphate [cytosol]. Glycyl-L-aspartate transport via ABC system, encoded by (HMPREF1123_RS13165 or HMPREF1123_RS17785) or (HMPREF1123_RS17805 or HMPREF1123_RS13150) or (HMPREF1123_RS17790 or HMPREF1123_RS13160) or (HMPREF1123_RS17795 or HMPREF1123_RS13155).
- ATP [cytosol] + glycine betaine [extracellular space] + H2O [cytosol] => ADP [cytosol] + glycine betaine [cytosol] + H+ [cytosol] + phosphate [cytosol]. Glycine betaine transport via ABC system, encoded by HMPREF1123_RS17370 or HMPREF1123_RS13370.
- glycine betaine [extracellular space] + H+ [extracellular space] <=> glycine betaine [cytosol] + H+ [cytosol]. Glycine betaine transport via proton symport, reversible, no gene assigned.
- ATP [cytosol] + Glycerol 3-phosphate [extracellular space] + H2O [cytosol] => ADP [cytosol] + Glycerol 3-phosphate [cytosol] + H+ [cytosol] + phosphate [cytosol]. sn-Glycerol 3-phosphate transport via ABC system (EC 3.6.3.20), encoded by (HMPREF1123_RS10085 or HMPREF1123_RS12585) or HMPREF1123_RS10090.
- ATP [cytosol] + Gly-Cys [extracellular space] + H2O [cytosol] => ADP [cytosol] + Gly-Cys [cytosol] + H+ [cytosol] + phosphate [cytosol]. Gly-Cys ABC transporter, encoded by (HMPREF1123_RS13165 or HMPREF1123_RS17785) or (HMPREF1123_RS17805 or HMPREF1123_RS13150) or (HMPREF1123_RS17790 or HMPREF1123_RS13160) or (HMPREF1123_RS17795 or HMPREF1123_RS13155).
- ATP [cytosol] + Glycyl-L-glutamine [extracellular space] + H2O [cytosol] => ADP [cytosol] + Glycyl-L-glutamine [cytosol] + H+ [cytosol] + phosphate [cytosol]. Glycyl-L-glutamine transport via ABC system, encoded by (HMPREF1123_RS13165 or HMPREF1123_RS17785) or (HMPREF1123_RS13150 or HMPREF1123_RS17805) or (HMPREF1123_RS17790 or HMPREF1123_RS13160) or (HMPREF1123_RS17795 or HMPREF1123_RS13155).
- ATP [cytosol] + Glycyl-L-glutamate [extracellular space] + H2O [cytosol] => ADP [cytosol] + Glycyl-L-glutamate [cytosol] + H+ [cytosol] + phosphate [cytosol]. Glycyl-L-glutamate transport via ABC system, encoded by (HMPREF1123_RS13165 or HMPREF1123_RS17785) or (HMPREF1123_RS17805 or HMPREF1123_RS13150) or (HMPREF1123_RS13160 or HMPREF1123_RS17790) or (HMPREF1123_RS13155 or HMPREF1123_RS17795).
- Glycylleucine [extracellular space] + H+ [extracellular space] => Glycylleucine [cytosol] + H+ [cytosol]. Transport of Glycylleucine by the Apical Pept1 Amino Acid Transporters, encoded by (HMPREF1123_RS17785 or HMPREF1123_RS13165) or (HMPREF1123_RS13150 or HMPREF1123_RS17805) or (HMPREF1123_RS13160 or HMPREF1123_RS17790) or (HMPREF1123_RS13155 or HMPREF1123_RS17795).
- ATP [cytosol] + Glycyl-L-methionine [extracellular space] + H2O [cytosol] => ADP [cytosol] + Glycyl-L-methionine [cytosol] + H+ [cytosol] + phosphate [cytosol]. Glycyl-L-methionine transport via ABC system, encoded by (HMPREF1123_RS13165 or HMPREF1123_RS17785) or (HMPREF1123_RS13150 or HMPREF1123_RS17805) or (HMPREF1123_RS13160 or HMPREF1123_RS17790) or (HMPREF1123_RS17795 or HMPREF1123_RS13155).
- ATP [cytosol] + Glycylphenylalanine [extracellular space] + H2O [cytosol] => ADP [cytosol] + Glycylphenylalanine [cytosol] + H+ [cytosol] + phosphate [cytosol]. Glycyl-L-phenylalanine transport via ABC system, encoded by (HMPREF1123_RS13165 or HMPREF1123_RS17785) or (HMPREF1123_RS13150 or HMPREF1123_RS17805) or (HMPREF1123_RS17790 or HMPREF1123_RS13160) or (HMPREF1123_RS17795 or HMPREF1123_RS13155).
- ATP [cytosol] + Glycylproline [extracellular space] + H2O [cytosol] => ADP [cytosol] + Glycylproline [cytosol] + H+ [cytosol] + phosphate [cytosol]. Glycyl-L-proline transport via ABC system, encoded by (HMPREF1123_RS13165 or HMPREF1123_RS17785) or (HMPREF1123_RS17805 or HMPREF1123_RS13150) or (HMPREF1123_RS13160 or HMPREF1123_RS17790) or (HMPREF1123_RS13155 or HMPREF1123_RS17795).
- ATP [cytosol] + Glycyl-L-tyrosine [extracellular space] + H2O [cytosol] => ADP [cytosol] + Glycyl-L-tyrosine [cytosol] + H+ [cytosol] + phosphate [cytosol]. Glycyl-L-tyrosine transport via ABC system, encoded by (HMPREF1123_RS13165 or HMPREF1123_RS17785) or (HMPREF1123_RS17805 or HMPREF1123_RS13150) or (HMPREF1123_RS13160 or HMPREF1123_RS17790) or (HMPREF1123_RS17795 or HMPREF1123_RS13155).
- Glycine [extracellular space] + H+ [extracellular space] <=> Glycine [cytosol] + H+ [cytosol]. Glycine Reversible Transport via Proton Symport, no gene assigned.
- H2O [extracellular space] <=> H2O [cytosol]. H2O Transport via Diffusion, no gene assigned.
- Hydrogen [cytosol] <=> Hydrogen [extracellular space]. hydrogen transport, no gene assigned.
- ATP [cytosol] + H2O [cytosol] + Protoheme [extracellular space] => ADP [cytosol] + H+ [cytosol] + Protoheme [cytosol] + phosphate [cytosol]. Heme transport via ABC system (EC 3.6.3.41), no gene assigned.
- ATP [cytosol] + H2O [cytosol] + hexanesulfonate [extracellular space] => ADP [cytosol] + H+ [cytosol] + hexanesulfonate [cytosol] + phosphate [cytosol]. hexanesulfonate transport via ABC system, encoded by (HMPREF1123_RS16630 or HMPREF1123_RS10145) and (HMPREF1123_RS10150 or HMPREF1123_RS13485 or HMPREF1123_RS16625) and (HMPREF1123_RS07570 or HMPREF1123_RS10155 or HMPREF1123_RS16620).